521006.8 (emmamglass/Bacterial_Pathogens_GENRE_Database): Selenocompound metabolism
Organism: Neisseria gonorrhoeae NCCP11945
6 reactions and 16 genes.
The model file names no subsystems; reactions are grouped by the subsystem or pathway that their identifiers have in BiGG, VMH, KEGG or MetaCyc, so a group may be only a fragment of its pathway.
Identifiers like pmob:HG718_01310 are KEGG genes, often of other species, which seem to stand in for this genome's matching genes.

- Selenate + ATP <-> PPi + Adenylylselenate in the cytosol. ATP:selenate adenylyltransferase (EC 2.7.7.4), encoded by pmob:HG718_01310 or mee:DA075_27050 or taz:TREAZ_1731 or sno:Snov_3279 or ngk:NGK_1004 or maqu:Maq22A_c18930 or sen:SACE_1473 or brk:CWS35_01960 or rpa:RPA0753.
- Selenite + 3 NADPH + 4 H+ <-> 3 H2O + 3 NADP + Selenide in the cytosol. Hydrogen selenide:NADP+ oxidoreductase (EC 1.8.1.-, 1.8.1.9), encoded by ipo:Ilyop_2474 or ngo:NGO0580 or sali:L593_11230 or git:C6V83_10585.
- Methylselenic acid + 2 NADPH + 3 H+ <-> Methaneselenol + 2 H2O + 2 NADP in the cytosol. methaneselenol:NADP+ oxidoreductase (EC 1.8.1.9), encoded by ipo:Ilyop_2474 or ngo:NGO0580 or sali:L593_11230 or git:C6V83_10585.
- Selenocystathionine + H2O <-> NH3 + Pyruvate + Selenohomocysteine in the cytosol. Selenocystathionine L-homocysteine-lyase (deaminating) (EC 4.4.1.8), encoded by ngk:NGK_0546.
- Selenohomocysteine + 5-Methyltetrahydropteroyltri-L-glutamate <-> Tetrahydropteroyltri-L-glutamate + Selenomethionine in the cytosol. 5-methyltetrahydropteroyltri-L-glutamate:L-selenohomocysteine Se-methyltransferase (EC 2.1.1.13, 2.1.1.14), encoded by ngo:NGO0928.
- Selenomethionine + ATP + 2 H+ + tRNA(Met) <-> Selenomethionyl-tRNA(Met) + PPi + AMP in the cytosol. Selenomethionine:tRNAMet ligase (AMP-forming) (EC 6.1.1.10), encoded by ngk:NGK_2189.